SRR9275041.asm1 (Gibbons-Lab/2021_microbiome_course_data): Anaplerotic Reactions
Organism: an organism or community that the file does not name
4 reactions and 5 genes.
The model file names no subsystems; reactions are grouped by the subsystem or pathway that their identifiers have in BiGG, VMH, KEGG or MetaCyc, so a group may be only a fragment of its pathway.

1. Malic enzyme (NADP), EC 1.1.1.40
   L-Malate + Nicotinamide adenine dinucleotide phosphate => CO2 + Nicotinamide adenine dinucleotide phosphate - reduced + Pyruvate  (cytosol)
   Genes: k141_18_15

2. Inorganic diphosphatase, EC 3.6.1.1
   H2O + Diphosphate => H+ + 2 Phosphate  (cytosol)
   Genes: k141_21_27 or k141_25_39 or k141_54_6

3. Inorganic triphosphatase, EC 3.6.1.25
   H2O + Inorganic triphosphate => H+ + Phosphate + Diphosphate  (cytosol)
   Genes: k141_21_27 or k141_54_6

4. Phosphoenolpyruvate carboxylase, EC 4.1.1.31
   CO2 + H2O + Phosphoenolpyruvate => H+ + Oxaloacetate + Phosphate  (cytosol)
   Genes: k141_7_39